Peptide metabolism in Enterococcus faecalis T20
Subsystem of AGORA2 Enterococcus faecalis T20, a genome-scale metabolic model of Enterococcus faecalis T20, version 2.01. It holds 18 reactions and 2 genes.

reaction | equation | compartment | EC | gene rule | PMID
ALAASP1c: Hydrolysis of L-alanyl-L-aspartate | L-alanyl-L-aspartate + Water <=> L-alanine + L-aspartate | cytosol | 3.4.11.23 | WMA_RS11660 or WMA_RS06840 | -
ALAGLN1c: Hydrolysis of L-alanyl-L-glutamine | L-alanyl-L-glutamine + Water <=> L-alanine + L-glutamine | cytosol | 3.4.11.23 | WMA_RS11660 or WMA_RS06840 | -
ALAGLU1c: Hydrolysis of L-alanyl-L-glutamate | L-alanyl-L-glutamate + Water <=> L-alanine + L-glutamate | cytosol | 3.4.11.23 | WMA_RS11660 or WMA_RS06840 | -
ALAGLY1c: Hydrolysis of L-alanylglycine | L-alanylglycine + Water <=> L-alanine + Glycine | cytosol | 3.4.11.23 | WMA_RS11660 or WMA_RS06840 | -
ALAHIS1c: Hydrolysis of L-alanyl-L-histidine | L-alanyl-L-histidine + Water <=> L-alanine + L-histidine | cytosol | 3.4.11.23 | WMA_RS11660 or WMA_RS06840 | -
ALALEU1c: Hydrolysis of L-alanyl-L-leucine | L-alanyl-L-leucine + Water <=> L-alanine + L-leucine | cytosol | 3.4.11.23 | WMA_RS11660 or WMA_RS06840 | -
ALATHR1c: Hydrolysis of L-alanyl-L-threonine | L-alanyl-L-threonine + Water <=> L-alanine + L-threonine | cytosol | 3.4.11.23 | WMA_RS11660 or WMA_RS06840 | -
METALA1c: Hydrolysis of L-methionyl-L-alanine | Water + L-methionyl-L-alanine <=> L-alanine + L-methionine | cytosol | 3.4.11.23 | WMA_RS11660 or WMA_RS06840 | -
GLYMET1c: Hydrolysis of Glycyl-L-methionine | Glycyl-L-methionine + Water <=> Glycine + L-methionine | cytosol | 3.4.11.23 | WMA_RS11660 or WMA_RS06840 | -
GLYASN1c: Hydrolysis of Glycyl-L-asparagine | Glycyl-L-asparagine + Water <=> L-asparagine + Glycine | cytosol | 3.4.11.23 | WMA_RS11660 or WMA_RS06840 | -
GLYASP1c: Hydrolysis of Glycyl-L-aspartate | Glycyl-L-aspartate + Water <=> L-aspartate + Glycine | cytosol | 3.4.11.23 | WMA_RS11660 or WMA_RS06840 | -
GLYGLN1c: Hydrolysis of Glycyl-L-glutamine | Glycyl-L-glutamine + Water <=> L-glutamine + Glycine | cytosol | 3.4.11.23 | WMA_RS11660 or WMA_RS06840 | -
GLYGLU1c: Hydrolysis of Glycyl-L-glutamate | Glycyl-L-glutamate + Water <=> L-glutamate + Glycine | cytosol | 3.4.11.23 | WMA_RS11660 or WMA_RS06840 | -
GLYLEUHYDROc: Hydrolysis of Glycylleucine | Glycylleucine + Water <=> Glycine + L-leucine | cytosol | 3.4.11.2 | WMA_RS11660 or WMA_RS06840 | -
GLYPHEHYc: Hydrolysis of Glycylphenylalanine | Glycylphenylalanine + Water <=> Glycine + L-phenylalanine | cytosol | 3.4.11.2 | WMA_RS11660 or WMA_RS06840 | -
GLYPROPRO1c: Hydrolysis of Prolylglycine | Glycylproline + Water <=> Glycine + L-proline | cytosol | 3.4.13.18 | WMA_RS11660 or WMA_RS06840 | -
GLYTYR1c: Hydrolysis of Glycyl-L-tyrosine | Glycyl-L-tyrosine + Water <=> Glycine + L-tyrosine | cytosol | 3.4.11.23 | WMA_RS11660 or WMA_RS06840 | -
AMPTASEGC: Gly-Cys aminopeptidase | Gly-Cys + Water => L-cysteine + Glycine | cytosol | - | WMA_RS11660 or WMA_RS06840 | -

Genes: WMA_RS11660, WMA_RS06840